Reactions with no subsystem in an organism or community that the file does not name (part 148 of 494)
Subsystem of ME_matrix_GlcAer_WT (opencobra/cobratoolbox), a genome-scale metabolic model of an organism or community that the file does not name. It holds 61636 reactions.

- 399 EF-G.GTP + 35 EF-Tu.GTP.ala1-tRNA + 7 EF-Tu.GTP.ala2-tRNA + 15 EF-Tu.GTP.arg1-tRNA + 18 EF-Tu.GTP.asn1-tRNA + 19 EF-Tu.GTP.asp1-tRNA + 6 EF-Tu.GTP.cysT-tRNA + 6 EF-Tu.GTP.gln1-tRNA + 2 EF-Tu.GTP.gln2-tRNA + 29 EF-Tu.GTP.glu1-tRNA + 36 EF-Tu.GTP.gly1-tRNA + 15 EF-Tu.GTP.hisR-tRNA + 25 EF-Tu.GTP.ile1-tRNA + 36 EF-Tu.GTP.leu1-tRNA + 3 EF-Tu.GTP.leuU-tRNA + 3 EF-Tu.GTP.leuZ-tRNA + 23 EF-Tu.GTP.lys1-tRNA + 9 EF-Tu.GTP.met1-tRNA + 13 EF-Tu.GTP.phe1-tRNA + 6 EF-Tu.GTP.pro1-tRNA + 2 EF-Tu.GTP.pro2-tRNA + EF-Tu.GTP.proL-tRNA + 3 EF-Tu.GTP.proM-tRNA + 2 EF-Tu.GTP.ser1-tRNA + 13 EF-Tu.GTP.ser2-tRNA + EF-Tu.GTP.ser3-tRNA + EF-Tu.GTP.serT-tRNA + 8 EF-Tu.GTP.serV-tRNA + 14 EF-Tu.GTP.thr1-tRNA + 6 EF-Tu.GTP.thr2-tRNA + EF-Tu.GTP.thr3-tRNA + EF-Tu.GTP.trpT-tRNA + 13 EF-Tu.GTP.tyr1-tRNA + 12 EF-Tu.GTP.val1-tRNA + EF-Tu.GTP.val2-tRNA + 14 EF-Tu.GTP.val3-tRNA + 1995 mg2 + rib_ini_b2296_1 -> rib_70_elo1_b2296_1_cplx. tl_elo_b2296_1_rib1, no gene assigned.
- 398 H2O + rib_70_elo1_b2296_1_cplx -> 398 EF-G.GDP + 398 EF-Tu.GDP + 35 ala1_tRNA + 6 ala2_tRNA + 15 arg1_tRNA + 18 asn1_tRNA + 19 asp1_tRNA + 6 cysT_tRNA + fmet_tRNA + 6 gln1_tRNA + 2 gln2_tRNA + 29 glu1_tRNA + 36 gly1_tRNA + 796 H+ + 15 hisR_tRNA + 25 ile1_tRNA + 36 leu1_tRNA + 3 leuU_tRNA + 3 leuZ_tRNA + 23 lys1_tRNA + 9 met1_tRNA + 1995 mg2 + 13 phe1_tRNA + 796 Phosphate + 6 pro1_tRNA + 2 pro2_tRNA + proL_tRNA + 3 proM_tRNA + rib_70_elo2_b2296_1_cplx + 2 ser1_tRNA + 13 ser2_tRNA + ser3_tRNA + serT_tRNA + 8 serV_tRNA + 14 thr1_tRNA + 6 thr2_tRNA + thr3_tRNA + trpT_tRNA + 13 tyr1_tRNA + 12 val1_tRNA + val2_tRNA + 14 val3_tRNA. tl_elo_b2296_1_rib2, no gene assigned.
- 9177 EF-G.GTP + 805 EF-Tu.GTP.ala1-tRNA + 161 EF-Tu.GTP.ala2-tRNA + 345 EF-Tu.GTP.arg1-tRNA + 414 EF-Tu.GTP.asn1-tRNA + 437 EF-Tu.GTP.asp1-tRNA + 138 EF-Tu.GTP.cysT-tRNA + 138 EF-Tu.GTP.gln1-tRNA + 46 EF-Tu.GTP.gln2-tRNA + 667 EF-Tu.GTP.glu1-tRNA + 828 EF-Tu.GTP.gly1-tRNA + 345 EF-Tu.GTP.hisR-tRNA + 575 EF-Tu.GTP.ile1-tRNA + 828 EF-Tu.GTP.leu1-tRNA + 69 EF-Tu.GTP.leuU-tRNA + 69 EF-Tu.GTP.leuZ-tRNA + 529 EF-Tu.GTP.lys1-tRNA + 207 EF-Tu.GTP.met1-tRNA + 299 EF-Tu.GTP.phe1-tRNA + 138 EF-Tu.GTP.pro1-tRNA + 46 EF-Tu.GTP.pro2-tRNA + 23 EF-Tu.GTP.proL-tRNA + 69 EF-Tu.GTP.proM-tRNA + 46 EF-Tu.GTP.ser1-tRNA + 299 EF-Tu.GTP.ser2-tRNA + 23 EF-Tu.GTP.ser3-tRNA + 23 EF-Tu.GTP.serT-tRNA + 184 EF-Tu.GTP.serV-tRNA + 322 EF-Tu.GTP.thr1-tRNA + 138 EF-Tu.GTP.thr2-tRNA + 23 EF-Tu.GTP.thr3-tRNA + 23 EF-Tu.GTP.trpT-tRNA + 299 EF-Tu.GTP.tyr1-tRNA + 276 EF-Tu.GTP.val1-tRNA + 23 EF-Tu.GTP.val2-tRNA + 322 EF-Tu.GTP.val3-tRNA + 45885 mg2 + rib_ini_b2296_23 -> rib_70_elo1_b2296_23_cplx. tl_elo_b2296_23_rib1, no gene assigned.
- 9154 H2O + rib_70_elo1_b2296_23_cplx -> 9154 EF-G.GDP + 9154 EF-Tu.GDP + 805 ala1_tRNA + 138 ala2_tRNA + 345 arg1_tRNA + 414 asn1_tRNA + 437 asp1_tRNA + 138 cysT_tRNA + 23 fmet_tRNA + 138 gln1_tRNA + 46 gln2_tRNA + 667 glu1_tRNA + 828 gly1_tRNA + 18308 H+ + 345 hisR_tRNA + 575 ile1_tRNA + 828 leu1_tRNA + 69 leuU_tRNA + 69 leuZ_tRNA + 529 lys1_tRNA + 207 met1_tRNA + 45885 mg2 + 299 phe1_tRNA + 18308 Phosphate + 138 pro1_tRNA + 46 pro2_tRNA + 23 proL_tRNA + 69 proM_tRNA + rib_70_elo2_b2296_23_cplx + 46 ser1_tRNA + 299 ser2_tRNA + 23 ser3_tRNA + 23 serT_tRNA + 184 serV_tRNA + 322 thr1_tRNA + 138 thr2_tRNA + 23 thr3_tRNA + 23 trpT_tRNA + 299 tyr1_tRNA + 276 val1_tRNA + 23 val2_tRNA + 322 val3_tRNA. tl_elo_b2296_23_rib2, no gene assigned.
- 713 EF-G.GTP + 64 EF-Tu.GTP.ala1-tRNA + 12 EF-Tu.GTP.ala2-tRNA + 43 EF-Tu.GTP.arg1-tRNA + 32 EF-Tu.GTP.asn1-tRNA + 37 EF-Tu.GTP.asp1-tRNA + 6 EF-Tu.GTP.cysT-tRNA + 27 EF-Tu.GTP.gln1-tRNA + EF-Tu.GTP.gln2-tRNA + 48 EF-Tu.GTP.glu1-tRNA + 42 EF-Tu.GTP.gly1-tRNA + EF-Tu.GTP.glyT-tRNA + 2 EF-Tu.GTP.glyU-tRNA + 7 EF-Tu.GTP.hisR-tRNA + 43 EF-Tu.GTP.ile1-tRNA + 59 EF-Tu.GTP.leu1-tRNA + 6 EF-Tu.GTP.leuU-tRNA + 28 EF-Tu.GTP.lys1-tRNA + 18 EF-Tu.GTP.met1-tRNA + 17 EF-Tu.GTP.phe1-tRNA + 30 EF-Tu.GTP.pro1-tRNA + 5 EF-Tu.GTP.pro2-tRNA + EF-Tu.GTP.proL-tRNA + EF-Tu.GTP.proM-tRNA + 18 EF-Tu.GTP.ser1-tRNA + 16 EF-Tu.GTP.ser2-tRNA + 16 EF-Tu.GTP.serV-tRNA + 27 EF-Tu.GTP.thr1-tRNA + 18 EF-Tu.GTP.thr2-tRNA + 5 EF-Tu.GTP.thr3-tRNA + EF-Tu.GTP.thrU-tRNA + 3 EF-Tu.GTP.trpT-tRNA + 14 EF-Tu.GTP.tyr1-tRNA + 23 EF-Tu.GTP.val1-tRNA + 9 EF-Tu.GTP.val2-tRNA + 33 EF-Tu.GTP.val3-tRNA + 3565 mg2 + rib_ini_b2297_1 -> rib_70_elo1_b2297_1_cplx. tl_elo_b2297_1_rib1, no gene assigned.
- 712 H2O + rib_70_elo1_b2297_1_cplx -> 712 EF-G.GDP + 712 EF-Tu.GDP + 64 ala1_tRNA + 12 ala2_tRNA + 43 arg1_tRNA + 32 asn1_tRNA + 37 asp1_tRNA + 6 cysT_tRNA + fmet_tRNA + 26 gln1_tRNA + gln2_tRNA + 48 glu1_tRNA + 42 gly1_tRNA + glyT_tRNA + 2 glyU_tRNA + 1424 H+ + 7 hisR_tRNA + 43 ile1_tRNA + 59 leu1_tRNA + 6 leuU_tRNA + 28 lys1_tRNA + 18 met1_tRNA + 3565 mg2 + 17 phe1_tRNA + 1424 Phosphate + 30 pro1_tRNA + 5 pro2_tRNA + proL_tRNA + proM_tRNA + rib_70_elo2_b2297_1_cplx + 18 ser1_tRNA + 16 ser2_tRNA + 16 serV_tRNA + 27 thr1_tRNA + 18 thr2_tRNA + 5 thr3_tRNA + thrU_tRNA + 3 trpT_tRNA + 14 tyr1_tRNA + 23 val1_tRNA + 9 val2_tRNA + 33 val3_tRNA. tl_elo_b2297_1_rib2, no gene assigned.
- 14973 EF-G.GTP + 1344 EF-Tu.GTP.ala1-tRNA + 252 EF-Tu.GTP.ala2-tRNA + 903 EF-Tu.GTP.arg1-tRNA + 672 EF-Tu.GTP.asn1-tRNA + 777 EF-Tu.GTP.asp1-tRNA + 126 EF-Tu.GTP.cysT-tRNA + 567 EF-Tu.GTP.gln1-tRNA + 21 EF-Tu.GTP.gln2-tRNA + 1008 EF-Tu.GTP.glu1-tRNA + 882 EF-Tu.GTP.gly1-tRNA + 21 EF-Tu.GTP.glyT-tRNA + 42 EF-Tu.GTP.glyU-tRNA + 147 EF-Tu.GTP.hisR-tRNA + 903 EF-Tu.GTP.ile1-tRNA + 1239 EF-Tu.GTP.leu1-tRNA + 126 EF-Tu.GTP.leuU-tRNA + 588 EF-Tu.GTP.lys1-tRNA + 378 EF-Tu.GTP.met1-tRNA + 357 EF-Tu.GTP.phe1-tRNA + 630 EF-Tu.GTP.pro1-tRNA + 105 EF-Tu.GTP.pro2-tRNA + 21 EF-Tu.GTP.proL-tRNA + 21 EF-Tu.GTP.proM-tRNA + 378 EF-Tu.GTP.ser1-tRNA + 336 EF-Tu.GTP.ser2-tRNA + 336 EF-Tu.GTP.serV-tRNA + 567 EF-Tu.GTP.thr1-tRNA + 378 EF-Tu.GTP.thr2-tRNA + 105 EF-Tu.GTP.thr3-tRNA + 21 EF-Tu.GTP.thrU-tRNA + 63 EF-Tu.GTP.trpT-tRNA + 294 EF-Tu.GTP.tyr1-tRNA + 483 EF-Tu.GTP.val1-tRNA + 189 EF-Tu.GTP.val2-tRNA + 693 EF-Tu.GTP.val3-tRNA + 74865 mg2 + rib_ini_b2297_21 -> rib_70_elo1_b2297_21_cplx. tl_elo_b2297_21_rib1, no gene assigned.
- 14952 H2O + rib_70_elo1_b2297_21_cplx -> 14952 EF-G.GDP + 14952 EF-Tu.GDP + 1344 ala1_tRNA + 252 ala2_tRNA + 903 arg1_tRNA + 672 asn1_tRNA + 777 asp1_tRNA + 126 cysT_tRNA + 21 fmet_tRNA + 546 gln1_tRNA + 21 gln2_tRNA + 1008 glu1_tRNA + 882 gly1_tRNA + 21 glyT_tRNA + 42 glyU_tRNA + 29904 H+ + 147 hisR_tRNA + 903 ile1_tRNA + 1239 leu1_tRNA + 126 leuU_tRNA + 588 lys1_tRNA + 378 met1_tRNA + 74865 mg2 + 357 phe1_tRNA + 29904 Phosphate + 630 pro1_tRNA + 105 pro2_tRNA + 21 proL_tRNA + 21 proM_tRNA + rib_70_elo2_b2297_21_cplx + 378 ser1_tRNA + 336 ser2_tRNA + 336 serV_tRNA + 567 thr1_tRNA + 378 thr2_tRNA + 105 thr3_tRNA + 21 thrU_tRNA + 63 trpT_tRNA + 294 tyr1_tRNA + 483 val1_tRNA + 189 val2_tRNA + 693 val3_tRNA. tl_elo_b2297_21_rib2, no gene assigned.
- 29946 EF-G.GTP + 2688 EF-Tu.GTP.ala1-tRNA + 504 EF-Tu.GTP.ala2-tRNA + 1806 EF-Tu.GTP.arg1-tRNA + 1344 EF-Tu.GTP.asn1-tRNA + 1554 EF-Tu.GTP.asp1-tRNA + 252 EF-Tu.GTP.cysT-tRNA + 1134 EF-Tu.GTP.gln1-tRNA + 42 EF-Tu.GTP.gln2-tRNA + 2016 EF-Tu.GTP.glu1-tRNA + 1764 EF-Tu.GTP.gly1-tRNA + 42 EF-Tu.GTP.glyT-tRNA + 84 EF-Tu.GTP.glyU-tRNA + 294 EF-Tu.GTP.hisR-tRNA + 1806 EF-Tu.GTP.ile1-tRNA + 2478 EF-Tu.GTP.leu1-tRNA + 252 EF-Tu.GTP.leuU-tRNA + 1176 EF-Tu.GTP.lys1-tRNA + 756 EF-Tu.GTP.met1-tRNA + 714 EF-Tu.GTP.phe1-tRNA + 1260 EF-Tu.GTP.pro1-tRNA + 210 EF-Tu.GTP.pro2-tRNA + 42 EF-Tu.GTP.proL-tRNA + 42 EF-Tu.GTP.proM-tRNA + 756 EF-Tu.GTP.ser1-tRNA + 672 EF-Tu.GTP.ser2-tRNA + 672 EF-Tu.GTP.serV-tRNA + 1134 EF-Tu.GTP.thr1-tRNA + 756 EF-Tu.GTP.thr2-tRNA + 210 EF-Tu.GTP.thr3-tRNA + 42 EF-Tu.GTP.thrU-tRNA + 126 EF-Tu.GTP.trpT-tRNA + 588 EF-Tu.GTP.tyr1-tRNA + 966 EF-Tu.GTP.val1-tRNA + 378 EF-Tu.GTP.val2-tRNA + 1386 EF-Tu.GTP.val3-tRNA + 149730 mg2 + rib_ini_b2297_42 -> rib_70_elo1_b2297_42_cplx. tl_elo_b2297_42_rib1, no gene assigned.
- 29904 H2O + rib_70_elo1_b2297_42_cplx -> 29904 EF-G.GDP + 29904 EF-Tu.GDP + 2688 ala1_tRNA + 504 ala2_tRNA + 1806 arg1_tRNA + 1344 asn1_tRNA + 1554 asp1_tRNA + 252 cysT_tRNA + 42 fmet_tRNA + 1092 gln1_tRNA + 42 gln2_tRNA + 2016 glu1_tRNA + 1764 gly1_tRNA + 42 glyT_tRNA + 84 glyU_tRNA + 59808 H+ + 294 hisR_tRNA + 1806 ile1_tRNA + 2478 leu1_tRNA + 252 leuU_tRNA + 1176 lys1_tRNA + 756 met1_tRNA + 149730 mg2 + 714 phe1_tRNA + 59808 Phosphate + 1260 pro1_tRNA + 210 pro2_tRNA + 42 proL_tRNA + 42 proM_tRNA + rib_70_elo2_b2297_42_cplx + 756 ser1_tRNA + 672 ser2_tRNA + 672 serV_tRNA + 1134 thr1_tRNA + 756 thr2_tRNA + 210 thr3_tRNA + 42 thrU_tRNA + 126 trpT_tRNA + 588 tyr1_tRNA + 966 val1_tRNA + 378 val2_tRNA + 1386 val3_tRNA. tl_elo_b2297_42_rib2, no gene assigned.
- 119 EF-G.GTP + 7 EF-Tu.GTP.ala1-tRNA + 3 EF-Tu.GTP.ala2-tRNA + 10 EF-Tu.GTP.arg1-tRNA + 9 EF-Tu.GTP.asn1-tRNA + 8 EF-Tu.GTP.asp1-tRNA + 4 EF-Tu.GTP.gln1-tRNA + EF-Tu.GTP.gln2-tRNA + 9 EF-Tu.GTP.glu1-tRNA + EF-Tu.GTP.glyT-tRNA + 5 EF-Tu.GTP.hisR-tRNA + 13 EF-Tu.GTP.ile1-tRNA + EF-Tu.GTP.ile2-tRNA + 4 EF-Tu.GTP.leu1-tRNA + 2 EF-Tu.GTP.leu2-tRNA + 2 EF-Tu.GTP.leuU-tRNA + 2 EF-Tu.GTP.leuZ-tRNA + 6 EF-Tu.GTP.lys1-tRNA + EF-Tu.GTP.met1-tRNA + 2 EF-Tu.GTP.phe1-tRNA + EF-Tu.GTP.pro2-tRNA + EF-Tu.GTP.proL-tRNA + EF-Tu.GTP.ser1-tRNA + EF-Tu.GTP.ser2-tRNA + EF-Tu.GTP.ser3-tRNA + 2 EF-Tu.GTP.serV-tRNA + 2 EF-Tu.GTP.thr1-tRNA + 2 EF-Tu.GTP.thr2-tRNA + 4 EF-Tu.GTP.thr3-tRNA + 2 EF-Tu.GTP.trpT-tRNA + 4 EF-Tu.GTP.tyr1-tRNA + 7 EF-Tu.GTP.val1-tRNA + EF-Tu.GTP.val3-tRNA + 595 mg2 + rib_ini_b2303_1 -> rib_70_elo1_b2303_1_cplx. tl_elo_b2303_1_rib1, no gene assigned.
- 118 H2O + rib_70_elo1_b2303_1_cplx -> 118 EF-G.GDP + 118 EF-Tu.GDP + 7 ala1_tRNA + 3 ala2_tRNA + 9 arg1_tRNA + 9 asn1_tRNA + 8 asp1_tRNA + fmet_tRNA + 4 gln1_tRNA + gln2_tRNA + 9 glu1_tRNA + glyT_tRNA + 236 H+ + 5 hisR_tRNA + 13 ile1_tRNA + ile2_tRNA + 4 leu1_tRNA + 2 leu2_tRNA + 2 leuU_tRNA + 2 leuZ_tRNA + 6 lys1_tRNA + met1_tRNA + 595 mg2 + 2 phe1_tRNA + 236 Phosphate + pro2_tRNA + proL_tRNA + rib_70_elo2_b2303_1_cplx + ser1_tRNA + ser2_tRNA + ser3_tRNA + 2 serV_tRNA + 2 thr1_tRNA + 2 thr2_tRNA + 4 thr3_tRNA + 2 trpT_tRNA + 4 tyr1_tRNA + 7 val1_tRNA + val3_tRNA. tl_elo_b2303_1_rib2, no gene assigned.
- 357 EF-G.GTP + 21 EF-Tu.GTP.ala1-tRNA + 9 EF-Tu.GTP.ala2-tRNA + 30 EF-Tu.GTP.arg1-tRNA + 27 EF-Tu.GTP.asn1-tRNA + 24 EF-Tu.GTP.asp1-tRNA + 12 EF-Tu.GTP.gln1-tRNA + 3 EF-Tu.GTP.gln2-tRNA + 27 EF-Tu.GTP.glu1-tRNA + 3 EF-Tu.GTP.glyT-tRNA + 15 EF-Tu.GTP.hisR-tRNA + 39 EF-Tu.GTP.ile1-tRNA + 3 EF-Tu.GTP.ile2-tRNA + 12 EF-Tu.GTP.leu1-tRNA + 6 EF-Tu.GTP.leu2-tRNA + 6 EF-Tu.GTP.leuU-tRNA + 6 EF-Tu.GTP.leuZ-tRNA + 18 EF-Tu.GTP.lys1-tRNA + 3 EF-Tu.GTP.met1-tRNA + 6 EF-Tu.GTP.phe1-tRNA + 3 EF-Tu.GTP.pro2-tRNA + 3 EF-Tu.GTP.proL-tRNA + 3 EF-Tu.GTP.ser1-tRNA + 3 EF-Tu.GTP.ser2-tRNA + 3 EF-Tu.GTP.ser3-tRNA + 6 EF-Tu.GTP.serV-tRNA + 6 EF-Tu.GTP.thr1-tRNA + 6 EF-Tu.GTP.thr2-tRNA + 12 EF-Tu.GTP.thr3-tRNA + 6 EF-Tu.GTP.trpT-tRNA + 12 EF-Tu.GTP.tyr1-tRNA + 21 EF-Tu.GTP.val1-tRNA + 3 EF-Tu.GTP.val3-tRNA + 1785 mg2 + rib_ini_b2303_3 -> rib_70_elo1_b2303_3_cplx. tl_elo_b2303_3_rib1, no gene assigned.
- 354 H2O + rib_70_elo1_b2303_3_cplx -> 354 EF-G.GDP + 354 EF-Tu.GDP + 21 ala1_tRNA + 9 ala2_tRNA + 27 arg1_tRNA + 27 asn1_tRNA + 24 asp1_tRNA + 3 fmet_tRNA + 12 gln1_tRNA + 3 gln2_tRNA + 27 glu1_tRNA + 3 glyT_tRNA + 708 H+ + 15 hisR_tRNA + 39 ile1_tRNA + 3 ile2_tRNA + 12 leu1_tRNA + 6 leu2_tRNA + 6 leuU_tRNA + 6 leuZ_tRNA + 18 lys1_tRNA + 3 met1_tRNA + 1785 mg2 + 6 phe1_tRNA + 708 Phosphate + 3 pro2_tRNA + 3 proL_tRNA + rib_70_elo2_b2303_3_cplx + 3 ser1_tRNA + 3 ser2_tRNA + 3 ser3_tRNA + 6 serV_tRNA + 6 thr1_tRNA + 6 thr2_tRNA + 12 thr3_tRNA + 6 trpT_tRNA + 12 tyr1_tRNA + 21 val1_tRNA + 3 val3_tRNA. tl_elo_b2303_3_rib2, no gene assigned.
- 833 EF-G.GTP + 49 EF-Tu.GTP.ala1-tRNA + 21 EF-Tu.GTP.ala2-tRNA + 70 EF-Tu.GTP.arg1-tRNA + 63 EF-Tu.GTP.asn1-tRNA + 56 EF-Tu.GTP.asp1-tRNA + 28 EF-Tu.GTP.gln1-tRNA + 7 EF-Tu.GTP.gln2-tRNA + 63 EF-Tu.GTP.glu1-tRNA + 7 EF-Tu.GTP.glyT-tRNA + 35 EF-Tu.GTP.hisR-tRNA + 91 EF-Tu.GTP.ile1-tRNA + 7 EF-Tu.GTP.ile2-tRNA + 28 EF-Tu.GTP.leu1-tRNA + 14 EF-Tu.GTP.leu2-tRNA + 14 EF-Tu.GTP.leuU-tRNA + 14 EF-Tu.GTP.leuZ-tRNA + 42 EF-Tu.GTP.lys1-tRNA + 7 EF-Tu.GTP.met1-tRNA + 14 EF-Tu.GTP.phe1-tRNA + 7 EF-Tu.GTP.pro2-tRNA + 7 EF-Tu.GTP.proL-tRNA + 7 EF-Tu.GTP.ser1-tRNA + 7 EF-Tu.GTP.ser2-tRNA + 7 EF-Tu.GTP.ser3-tRNA + 14 EF-Tu.GTP.serV-tRNA + 14 EF-Tu.GTP.thr1-tRNA + 14 EF-Tu.GTP.thr2-tRNA + 28 EF-Tu.GTP.thr3-tRNA + 14 EF-Tu.GTP.trpT-tRNA + 28 EF-Tu.GTP.tyr1-tRNA + 49 EF-Tu.GTP.val1-tRNA + 7 EF-Tu.GTP.val3-tRNA + 4165 mg2 + rib_ini_b2303_7 -> rib_70_elo1_b2303_7_cplx. tl_elo_b2303_7_rib1, no gene assigned.
- 826 H2O + rib_70_elo1_b2303_7_cplx -> 826 EF-G.GDP + 826 EF-Tu.GDP + 49 ala1_tRNA + 21 ala2_tRNA + 63 arg1_tRNA + 63 asn1_tRNA + 56 asp1_tRNA + 7 fmet_tRNA + 28 gln1_tRNA + 7 gln2_tRNA + 63 glu1_tRNA + 7 glyT_tRNA + 1652 H+ + 35 hisR_tRNA + 91 ile1_tRNA + 7 ile2_tRNA + 28 leu1_tRNA + 14 leu2_tRNA + 14 leuU_tRNA + 14 leuZ_tRNA + 42 lys1_tRNA + 7 met1_tRNA + 4165 mg2 + 14 phe1_tRNA + 1652 Phosphate + 7 pro2_tRNA + 7 proL_tRNA + rib_70_elo2_b2303_7_cplx + 7 ser1_tRNA + 7 ser2_tRNA + 7 ser3_tRNA + 14 serV_tRNA + 14 thr1_tRNA + 14 thr2_tRNA + 28 thr3_tRNA + 14 trpT_tRNA + 28 tyr1_tRNA + 49 val1_tRNA + 7 val3_tRNA. tl_elo_b2303_7_rib2, no gene assigned.
- 5032 EF-G.GTP + 238 EF-Tu.GTP.ala1-tRNA + 153 EF-Tu.GTP.ala2-tRNA + 306 EF-Tu.GTP.arg1-tRNA + 68 EF-Tu.GTP.argX-tRNA + 204 EF-Tu.GTP.asn1-tRNA + 221 EF-Tu.GTP.asp1-tRNA + 68 EF-Tu.GTP.cysT-tRNA + 34 EF-Tu.GTP.gln1-tRNA + 153 EF-Tu.GTP.gln2-tRNA + 306 EF-Tu.GTP.glu1-tRNA + 357 EF-Tu.GTP.gly1-tRNA + 68 EF-Tu.GTP.glyT-tRNA + 68 EF-Tu.GTP.glyU-tRNA + 153 EF-Tu.GTP.hisR-tRNA + 289 EF-Tu.GTP.ile1-tRNA + 17 EF-Tu.GTP.ile2-tRNA + 323 EF-Tu.GTP.leu1-tRNA + 68 EF-Tu.GTP.leu2-tRNA + 170 EF-Tu.GTP.leuU-tRNA + 17 EF-Tu.GTP.leuW-tRNA + 85 EF-Tu.GTP.leuZ-tRNA + 136 EF-Tu.GTP.lys1-tRNA + 68 EF-Tu.GTP.met1-tRNA + 102 EF-Tu.GTP.phe1-tRNA + 204 EF-Tu.GTP.pro1-tRNA + 34 EF-Tu.GTP.pro2-tRNA + 34 EF-Tu.GTP.proL-tRNA + 34 EF-Tu.GTP.proM-tRNA + 34 EF-Tu.GTP.ser1-tRNA + 34 EF-Tu.GTP.ser2-tRNA + 51 EF-Tu.GTP.ser3-tRNA + 17 EF-Tu.GTP.serT-tRNA + 85 EF-Tu.GTP.serV-tRNA + 85 EF-Tu.GTP.thr1-tRNA + 17 EF-Tu.GTP.thr2-tRNA + 102 EF-Tu.GTP.thr3-tRNA + 34 EF-Tu.GTP.thrU-tRNA + 119 EF-Tu.GTP.trpT-tRNA + 85 EF-Tu.GTP.tyr1-tRNA + 238 EF-Tu.GTP.val1-tRNA + 68 EF-Tu.GTP.val2-tRNA + 85 EF-Tu.GTP.val3-tRNA + 25160 mg2 + rib_ini_b2304_17 -> rib_70_elo1_b2304_17_cplx. tl_elo_b2304_17_rib1, no gene assigned.
- 5015 H2O + rib_70_elo1_b2304_17_cplx -> 5015 EF-G.GDP + 5015 EF-Tu.GDP + 238 ala1_tRNA + 153 ala2_tRNA + 289 arg1_tRNA + 68 argX_tRNA + 204 asn1_tRNA + 221 asp1_tRNA + 68 cysT_tRNA + 17 fmet_tRNA + 34 gln1_tRNA + 153 gln2_tRNA + 306 glu1_tRNA + 357 gly1_tRNA + 68 glyT_tRNA + 68 glyU_tRNA + 10030 H+ + 153 hisR_tRNA + 289 ile1_tRNA + 17 ile2_tRNA + 323 leu1_tRNA + 68 leu2_tRNA + 170 leuU_tRNA + 17 leuW_tRNA + 85 leuZ_tRNA + 136 lys1_tRNA + 68 met1_tRNA + 25160 mg2 + 102 phe1_tRNA + 10030 Phosphate + 204 pro1_tRNA + 34 pro2_tRNA + 34 proL_tRNA + 34 proM_tRNA + rib_70_elo2_b2304_17_cplx + 34 ser1_tRNA + 34 ser2_tRNA + 51 ser3_tRNA + 17 serT_tRNA + 85 serV_tRNA + 85 thr1_tRNA + 17 thr2_tRNA + 102 thr3_tRNA + 34 thrU_tRNA + 119 trpT_tRNA + 85 tyr1_tRNA + 238 val1_tRNA + 68 val2_tRNA + 85 val3_tRNA. tl_elo_b2304_17_rib2, no gene assigned.
- 296 EF-G.GTP + 14 EF-Tu.GTP.ala1-tRNA + 9 EF-Tu.GTP.ala2-tRNA + 18 EF-Tu.GTP.arg1-tRNA + 4 EF-Tu.GTP.argX-tRNA + 12 EF-Tu.GTP.asn1-tRNA + 13 EF-Tu.GTP.asp1-tRNA + 4 EF-Tu.GTP.cysT-tRNA + 2 EF-Tu.GTP.gln1-tRNA + 9 EF-Tu.GTP.gln2-tRNA + 18 EF-Tu.GTP.glu1-tRNA + 21 EF-Tu.GTP.gly1-tRNA + 4 EF-Tu.GTP.glyT-tRNA + 4 EF-Tu.GTP.glyU-tRNA + 9 EF-Tu.GTP.hisR-tRNA + 17 EF-Tu.GTP.ile1-tRNA + EF-Tu.GTP.ile2-tRNA + 19 EF-Tu.GTP.leu1-tRNA + 4 EF-Tu.GTP.leu2-tRNA + 10 EF-Tu.GTP.leuU-tRNA + EF-Tu.GTP.leuW-tRNA + 5 EF-Tu.GTP.leuZ-tRNA + 8 EF-Tu.GTP.lys1-tRNA + 4 EF-Tu.GTP.met1-tRNA + 6 EF-Tu.GTP.phe1-tRNA + 12 EF-Tu.GTP.pro1-tRNA + 2 EF-Tu.GTP.pro2-tRNA + 2 EF-Tu.GTP.proL-tRNA + 2 EF-Tu.GTP.proM-tRNA + 2 EF-Tu.GTP.ser1-tRNA + 2 EF-Tu.GTP.ser2-tRNA + 3 EF-Tu.GTP.ser3-tRNA + EF-Tu.GTP.serT-tRNA + 5 EF-Tu.GTP.serV-tRNA + 5 EF-Tu.GTP.thr1-tRNA + EF-Tu.GTP.thr2-tRNA + 6 EF-Tu.GTP.thr3-tRNA + 2 EF-Tu.GTP.thrU-tRNA + 7 EF-Tu.GTP.trpT-tRNA + 5 EF-Tu.GTP.tyr1-tRNA + 14 EF-Tu.GTP.val1-tRNA + 4 EF-Tu.GTP.val2-tRNA + 5 EF-Tu.GTP.val3-tRNA + 1480 mg2 + rib_ini_b2304_1 -> rib_70_elo1_b2304_1_cplx. tl_elo_b2304_1_rib1, no gene assigned.
- 295 H2O + rib_70_elo1_b2304_1_cplx -> 295 EF-G.GDP + 295 EF-Tu.GDP + 14 ala1_tRNA + 9 ala2_tRNA + 17 arg1_tRNA + 4 argX_tRNA + 12 asn1_tRNA + 13 asp1_tRNA + 4 cysT_tRNA + fmet_tRNA + 2 gln1_tRNA + 9 gln2_tRNA + 18 glu1_tRNA + 21 gly1_tRNA + 4 glyT_tRNA + 4 glyU_tRNA + 590 H+ + 9 hisR_tRNA + 17 ile1_tRNA + ile2_tRNA + 19 leu1_tRNA + 4 leu2_tRNA + 10 leuU_tRNA + leuW_tRNA + 5 leuZ_tRNA + 8 lys1_tRNA + 4 met1_tRNA + 1480 mg2 + 6 phe1_tRNA + 590 Phosphate + 12 pro1_tRNA + 2 pro2_tRNA + 2 proL_tRNA + 2 proM_tRNA + rib_70_elo2_b2304_1_cplx + 2 ser1_tRNA + 2 ser2_tRNA + 3 ser3_tRNA + serT_tRNA + 5 serV_tRNA + 5 thr1_tRNA + thr2_tRNA + 6 thr3_tRNA + 2 thrU_tRNA + 7 trpT_tRNA + 5 tyr1_tRNA + 14 val1_tRNA + 4 val2_tRNA + 5 val3_tRNA. tl_elo_b2304_1_rib2, no gene assigned.
- 2368 EF-G.GTP + 112 EF-Tu.GTP.ala1-tRNA + 72 EF-Tu.GTP.ala2-tRNA + 144 EF-Tu.GTP.arg1-tRNA + 32 EF-Tu.GTP.argX-tRNA + 96 EF-Tu.GTP.asn1-tRNA + 104 EF-Tu.GTP.asp1-tRNA + 32 EF-Tu.GTP.cysT-tRNA + 16 EF-Tu.GTP.gln1-tRNA + 72 EF-Tu.GTP.gln2-tRNA + 144 EF-Tu.GTP.glu1-tRNA + 168 EF-Tu.GTP.gly1-tRNA + 32 EF-Tu.GTP.glyT-tRNA + 32 EF-Tu.GTP.glyU-tRNA + 72 EF-Tu.GTP.hisR-tRNA + 136 EF-Tu.GTP.ile1-tRNA + 8 EF-Tu.GTP.ile2-tRNA + 152 EF-Tu.GTP.leu1-tRNA + 32 EF-Tu.GTP.leu2-tRNA + 80 EF-Tu.GTP.leuU-tRNA + 8 EF-Tu.GTP.leuW-tRNA + 40 EF-Tu.GTP.leuZ-tRNA + 64 EF-Tu.GTP.lys1-tRNA + 32 EF-Tu.GTP.met1-tRNA + 48 EF-Tu.GTP.phe1-tRNA + 96 EF-Tu.GTP.pro1-tRNA + 16 EF-Tu.GTP.pro2-tRNA + 16 EF-Tu.GTP.proL-tRNA + 16 EF-Tu.GTP.proM-tRNA + 16 EF-Tu.GTP.ser1-tRNA + 16 EF-Tu.GTP.ser2-tRNA + 24 EF-Tu.GTP.ser3-tRNA + 8 EF-Tu.GTP.serT-tRNA + 40 EF-Tu.GTP.serV-tRNA + 40 EF-Tu.GTP.thr1-tRNA + 8 EF-Tu.GTP.thr2-tRNA + 48 EF-Tu.GTP.thr3-tRNA + 16 EF-Tu.GTP.thrU-tRNA + 56 EF-Tu.GTP.trpT-tRNA + 40 EF-Tu.GTP.tyr1-tRNA + 112 EF-Tu.GTP.val1-tRNA + 32 EF-Tu.GTP.val2-tRNA + 40 EF-Tu.GTP.val3-tRNA + 11840 mg2 + rib_ini_b2304_8 -> rib_70_elo1_b2304_8_cplx. tl_elo_b2304_8_rib1, no gene assigned.
- 2360 H2O + rib_70_elo1_b2304_8_cplx -> 2360 EF-G.GDP + 2360 EF-Tu.GDP + 112 ala1_tRNA + 72 ala2_tRNA + 136 arg1_tRNA + 32 argX_tRNA + 96 asn1_tRNA + 104 asp1_tRNA + 32 cysT_tRNA + 8 fmet_tRNA + 16 gln1_tRNA + 72 gln2_tRNA + 144 glu1_tRNA + 168 gly1_tRNA + 32 glyT_tRNA + 32 glyU_tRNA + 4720 H+ + 72 hisR_tRNA + 136 ile1_tRNA + 8 ile2_tRNA + 152 leu1_tRNA + 32 leu2_tRNA + 80 leuU_tRNA + 8 leuW_tRNA + 40 leuZ_tRNA + 64 lys1_tRNA + 32 met1_tRNA + 11840 mg2 + 48 phe1_tRNA + 4720 Phosphate + 96 pro1_tRNA + 16 pro2_tRNA + 16 proL_tRNA + 16 proM_tRNA + rib_70_elo2_b2304_8_cplx + 16 ser1_tRNA + 16 ser2_tRNA + 24 ser3_tRNA + 8 serT_tRNA + 40 serV_tRNA + 40 thr1_tRNA + 8 thr2_tRNA + 48 thr3_tRNA + 16 thrU_tRNA + 56 trpT_tRNA + 40 tyr1_tRNA + 112 val1_tRNA + 32 val2_tRNA + 40 val3_tRNA. tl_elo_b2304_8_rib2, no gene assigned.
- 3840 EF-G.GTP + 195 EF-Tu.GTP.ala1-tRNA + 30 EF-Tu.GTP.ala2-tRNA + 180 EF-Tu.GTP.arg1-tRNA + 45 EF-Tu.GTP.argX-tRNA + 150 EF-Tu.GTP.asn1-tRNA + 120 EF-Tu.GTP.asp1-tRNA + 15 EF-Tu.GTP.cysT-tRNA + 150 EF-Tu.GTP.gln1-tRNA + 105 EF-Tu.GTP.gln2-tRNA + 330 EF-Tu.GTP.glu1-tRNA + 150 EF-Tu.GTP.gly1-tRNA + 60 EF-Tu.GTP.glyT-tRNA + 105 EF-Tu.GTP.glyU-tRNA + 135 EF-Tu.GTP.hisR-tRNA + 150 EF-Tu.GTP.ile1-tRNA + 45 EF-Tu.GTP.ile2-tRNA + 240 EF-Tu.GTP.leu1-tRNA + 45 EF-Tu.GTP.leu2-tRNA + 105 EF-Tu.GTP.leuU-tRNA + 60 EF-Tu.GTP.leuZ-tRNA + 240 EF-Tu.GTP.lys1-tRNA + 105 EF-Tu.GTP.met1-tRNA + 135 EF-Tu.GTP.phe1-tRNA + 90 EF-Tu.GTP.pro1-tRNA + 45 EF-Tu.GTP.pro2-tRNA + 30 EF-Tu.GTP.ser1-tRNA + 30 EF-Tu.GTP.ser2-tRNA + 90 EF-Tu.GTP.ser3-tRNA + 15 EF-Tu.GTP.serT-tRNA + 90 EF-Tu.GTP.serV-tRNA + 45 EF-Tu.GTP.thr1-tRNA + 30 EF-Tu.GTP.thr2-tRNA + 45 EF-Tu.GTP.thr3-tRNA + 15 EF-Tu.GTP.thrU-tRNA + 15 EF-Tu.GTP.trpT-tRNA + 45 EF-Tu.GTP.tyr1-tRNA + 225 EF-Tu.GTP.val1-tRNA + 75 EF-Tu.GTP.val2-tRNA + 60 EF-Tu.GTP.val3-tRNA + 19200 mg2 + rib_ini_b2306_15 -> rib_70_elo1_b2306_15_cplx. tl_elo_b2306_15_rib1, no gene assigned.
- 3825 H2O + rib_70_elo1_b2306_15_cplx -> 3825 EF-G.GDP + 3825 EF-Tu.GDP + 195 ala1_tRNA + 30 ala2_tRNA + 180 arg1_tRNA + 45 argX_tRNA + 150 asn1_tRNA + 120 asp1_tRNA + 15 cysT_tRNA + 15 fmet_tRNA + 150 gln1_tRNA + 105 gln2_tRNA + 330 glu1_tRNA + 150 gly1_tRNA + 60 glyT_tRNA + 105 glyU_tRNA + 7650 H+ + 135 hisR_tRNA + 150 ile1_tRNA + 45 ile2_tRNA + 240 leu1_tRNA + 45 leu2_tRNA + 105 leuU_tRNA + 60 leuZ_tRNA + 225 lys1_tRNA + 105 met1_tRNA + 19200 mg2 + 135 phe1_tRNA + 7650 Phosphate + 90 pro1_tRNA + 45 pro2_tRNA + rib_70_elo2_b2306_15_cplx + 30 ser1_tRNA + 30 ser2_tRNA + 90 ser3_tRNA + 15 serT_tRNA + 90 serV_tRNA + 45 thr1_tRNA + 30 thr2_tRNA + 45 thr3_tRNA + 15 thrU_tRNA + 15 trpT_tRNA + 45 tyr1_tRNA + 225 val1_tRNA + 75 val2_tRNA + 60 val3_tRNA. tl_elo_b2306_15_rib2, no gene assigned.
- 256 EF-G.GTP + 13 EF-Tu.GTP.ala1-tRNA + 2 EF-Tu.GTP.ala2-tRNA + 12 EF-Tu.GTP.arg1-tRNA + 3 EF-Tu.GTP.argX-tRNA + 10 EF-Tu.GTP.asn1-tRNA + 8 EF-Tu.GTP.asp1-tRNA + EF-Tu.GTP.cysT-tRNA + 10 EF-Tu.GTP.gln1-tRNA + 7 EF-Tu.GTP.gln2-tRNA + 22 EF-Tu.GTP.glu1-tRNA + 10 EF-Tu.GTP.gly1-tRNA + 4 EF-Tu.GTP.glyT-tRNA + 7 EF-Tu.GTP.glyU-tRNA + 9 EF-Tu.GTP.hisR-tRNA + 10 EF-Tu.GTP.ile1-tRNA + 3 EF-Tu.GTP.ile2-tRNA + 16 EF-Tu.GTP.leu1-tRNA + 3 EF-Tu.GTP.leu2-tRNA + 7 EF-Tu.GTP.leuU-tRNA + 4 EF-Tu.GTP.leuZ-tRNA + 16 EF-Tu.GTP.lys1-tRNA + 7 EF-Tu.GTP.met1-tRNA + 9 EF-Tu.GTP.phe1-tRNA + 6 EF-Tu.GTP.pro1-tRNA + 3 EF-Tu.GTP.pro2-tRNA + 2 EF-Tu.GTP.ser1-tRNA + 2 EF-Tu.GTP.ser2-tRNA + 6 EF-Tu.GTP.ser3-tRNA + EF-Tu.GTP.serT-tRNA + 6 EF-Tu.GTP.serV-tRNA + 3 EF-Tu.GTP.thr1-tRNA + 2 EF-Tu.GTP.thr2-tRNA + 3 EF-Tu.GTP.thr3-tRNA + EF-Tu.GTP.thrU-tRNA + EF-Tu.GTP.trpT-tRNA + 3 EF-Tu.GTP.tyr1-tRNA + 15 EF-Tu.GTP.val1-tRNA + 5 EF-Tu.GTP.val2-tRNA + 4 EF-Tu.GTP.val3-tRNA + 1280 mg2 + rib_ini_b2306_1 -> rib_70_elo1_b2306_1_cplx. tl_elo_b2306_1_rib1, no gene assigned.
- 255 H2O + rib_70_elo1_b2306_1_cplx -> 255 EF-G.GDP + 255 EF-Tu.GDP + 13 ala1_tRNA + 2 ala2_tRNA + 12 arg1_tRNA + 3 argX_tRNA + 10 asn1_tRNA + 8 asp1_tRNA + cysT_tRNA + fmet_tRNA + 10 gln1_tRNA + 7 gln2_tRNA + 22 glu1_tRNA + 10 gly1_tRNA + 4 glyT_tRNA + 7 glyU_tRNA + 510 H+ + 9 hisR_tRNA + 10 ile1_tRNA + 3 ile2_tRNA + 16 leu1_tRNA + 3 leu2_tRNA + 7 leuU_tRNA + 4 leuZ_tRNA + 15 lys1_tRNA + 7 met1_tRNA + 1280 mg2 + 9 phe1_tRNA + 510 Phosphate + 6 pro1_tRNA + 3 pro2_tRNA + rib_70_elo2_b2306_1_cplx + 2 ser1_tRNA + 2 ser2_tRNA + 6 ser3_tRNA + serT_tRNA + 6 serV_tRNA + 3 thr1_tRNA + 2 thr2_tRNA + 3 thr3_tRNA + thrU_tRNA + trpT_tRNA + 3 tyr1_tRNA + 15 val1_tRNA + 5 val2_tRNA + 4 val3_tRNA. tl_elo_b2306_1_rib2, no gene assigned.
- 1792 EF-G.GTP + 91 EF-Tu.GTP.ala1-tRNA + 14 EF-Tu.GTP.ala2-tRNA + 84 EF-Tu.GTP.arg1-tRNA + 21 EF-Tu.GTP.argX-tRNA + 70 EF-Tu.GTP.asn1-tRNA + 56 EF-Tu.GTP.asp1-tRNA + 7 EF-Tu.GTP.cysT-tRNA + 70 EF-Tu.GTP.gln1-tRNA + 49 EF-Tu.GTP.gln2-tRNA + 154 EF-Tu.GTP.glu1-tRNA + 70 EF-Tu.GTP.gly1-tRNA + 28 EF-Tu.GTP.glyT-tRNA + 49 EF-Tu.GTP.glyU-tRNA + 63 EF-Tu.GTP.hisR-tRNA + 70 EF-Tu.GTP.ile1-tRNA + 21 EF-Tu.GTP.ile2-tRNA + 112 EF-Tu.GTP.leu1-tRNA + 21 EF-Tu.GTP.leu2-tRNA + 49 EF-Tu.GTP.leuU-tRNA + 28 EF-Tu.GTP.leuZ-tRNA + 112 EF-Tu.GTP.lys1-tRNA + 49 EF-Tu.GTP.met1-tRNA + 63 EF-Tu.GTP.phe1-tRNA + 42 EF-Tu.GTP.pro1-tRNA + 21 EF-Tu.GTP.pro2-tRNA + 14 EF-Tu.GTP.ser1-tRNA + 14 EF-Tu.GTP.ser2-tRNA + 42 EF-Tu.GTP.ser3-tRNA + 7 EF-Tu.GTP.serT-tRNA + 42 EF-Tu.GTP.serV-tRNA + 21 EF-Tu.GTP.thr1-tRNA + 14 EF-Tu.GTP.thr2-tRNA + 21 EF-Tu.GTP.thr3-tRNA + 7 EF-Tu.GTP.thrU-tRNA + 7 EF-Tu.GTP.trpT-tRNA + 21 EF-Tu.GTP.tyr1-tRNA + 105 EF-Tu.GTP.val1-tRNA + 35 EF-Tu.GTP.val2-tRNA + 28 EF-Tu.GTP.val3-tRNA + 8960 mg2 + rib_ini_b2306_7 -> rib_70_elo1_b2306_7_cplx. tl_elo_b2306_7_rib1, no gene assigned.
- 1785 H2O + rib_70_elo1_b2306_7_cplx -> 1785 EF-G.GDP + 1785 EF-Tu.GDP + 91 ala1_tRNA + 14 ala2_tRNA + 84 arg1_tRNA + 21 argX_tRNA + 70 asn1_tRNA + 56 asp1_tRNA + 7 cysT_tRNA + 7 fmet_tRNA + 70 gln1_tRNA + 49 gln2_tRNA + 154 glu1_tRNA + 70 gly1_tRNA + 28 glyT_tRNA + 49 glyU_tRNA + 3570 H+ + 63 hisR_tRNA + 70 ile1_tRNA + 21 ile2_tRNA + 112 leu1_tRNA + 21 leu2_tRNA + 49 leuU_tRNA + 28 leuZ_tRNA + 105 lys1_tRNA + 49 met1_tRNA + 8960 mg2 + 63 phe1_tRNA + 3570 Phosphate + 42 pro1_tRNA + 21 pro2_tRNA + rib_70_elo2_b2306_7_cplx + 14 ser1_tRNA + 14 ser2_tRNA + 42 ser3_tRNA + 7 serT_tRNA + 42 serV_tRNA + 21 thr1_tRNA + 14 thr2_tRNA + 21 thr3_tRNA + 7 thrU_tRNA + 7 trpT_tRNA + 21 tyr1_tRNA + 105 val1_tRNA + 35 val2_tRNA + 28 val3_tRNA. tl_elo_b2306_7_rib2, no gene assigned.
- 3318 EF-G.GTP + 210 EF-Tu.GTP.ala1-tRNA + 126 EF-Tu.GTP.ala2-tRNA + 140 EF-Tu.GTP.arg1-tRNA + 28 EF-Tu.GTP.argU-tRNA + 84 EF-Tu.GTP.asn1-tRNA + 42 EF-Tu.GTP.asp1-tRNA + 42 EF-Tu.GTP.cysT-tRNA + 42 EF-Tu.GTP.gln1-tRNA + 14 EF-Tu.GTP.gln2-tRNA + 126 EF-Tu.GTP.glu1-tRNA + 126 EF-Tu.GTP.gly1-tRNA + 28 EF-Tu.GTP.glyT-tRNA + 28 EF-Tu.GTP.glyU-tRNA + 70 EF-Tu.GTP.hisR-tRNA + 294 EF-Tu.GTP.ile1-tRNA + 28 EF-Tu.GTP.ile2-tRNA + 252 EF-Tu.GTP.leu1-tRNA + 70 EF-Tu.GTP.leu2-tRNA + 84 EF-Tu.GTP.leuU-tRNA + 56 EF-Tu.GTP.leuZ-tRNA + 98 EF-Tu.GTP.lys1-tRNA + 42 EF-Tu.GTP.met1-tRNA + 224 EF-Tu.GTP.phe1-tRNA + 70 EF-Tu.GTP.pro1-tRNA + 42 EF-Tu.GTP.pro2-tRNA + 14 EF-Tu.GTP.proM-tRNA + 28 EF-Tu.GTP.ser1-tRNA + 56 EF-Tu.GTP.ser2-tRNA + 42 EF-Tu.GTP.ser3-tRNA + 14 EF-Tu.GTP.serT-tRNA + 56 EF-Tu.GTP.serV-tRNA + 98 EF-Tu.GTP.thr1-tRNA + 84 EF-Tu.GTP.thr2-tRNA + 84 EF-Tu.GTP.thr3-tRNA + 70 EF-Tu.GTP.trpT-tRNA + 196 EF-Tu.GTP.tyr1-tRNA + 126 EF-Tu.GTP.val1-tRNA + 42 EF-Tu.GTP.val2-tRNA + 42 EF-Tu.GTP.val3-tRNA + 16590 mg2 + rib_ini_b2307_14 -> rib_70_elo1_b2307_14_cplx. tl_elo_b2307_14_rib1, no gene assigned.
- 3304 H2O + rib_70_elo1_b2307_14_cplx -> 3304 EF-G.GDP + 3304 EF-Tu.GDP + 210 ala1_tRNA + 126 ala2_tRNA + 140 arg1_tRNA + 28 argU_tRNA + 84 asn1_tRNA + 42 asp1_tRNA + 42 cysT_tRNA + 14 fmet_tRNA + 42 gln1_tRNA + 14 gln2_tRNA + 126 glu1_tRNA + 126 gly1_tRNA + 28 glyT_tRNA + 28 glyU_tRNA + 6608 H+ + 56 hisR_tRNA + 294 ile1_tRNA + 28 ile2_tRNA + 252 leu1_tRNA + 70 leu2_tRNA + 84 leuU_tRNA + 56 leuZ_tRNA + 98 lys1_tRNA + 42 met1_tRNA + 16590 mg2 + 224 phe1_tRNA + 6608 Phosphate + 70 pro1_tRNA + 42 pro2_tRNA + 14 proM_tRNA + rib_70_elo2_b2307_14_cplx + 28 ser1_tRNA + 56 ser2_tRNA + 42 ser3_tRNA + 14 serT_tRNA + 56 serV_tRNA + 98 thr1_tRNA + 84 thr2_tRNA + 84 thr3_tRNA + 70 trpT_tRNA + 196 tyr1_tRNA + 126 val1_tRNA + 42 val2_tRNA + 42 val3_tRNA. tl_elo_b2307_14_rib2, no gene assigned.
- 237 EF-G.GTP + 15 EF-Tu.GTP.ala1-tRNA + 9 EF-Tu.GTP.ala2-tRNA + 10 EF-Tu.GTP.arg1-tRNA + 2 EF-Tu.GTP.argU-tRNA + 6 EF-Tu.GTP.asn1-tRNA + 3 EF-Tu.GTP.asp1-tRNA + 3 EF-Tu.GTP.cysT-tRNA + 3 EF-Tu.GTP.gln1-tRNA + EF-Tu.GTP.gln2-tRNA + 9 EF-Tu.GTP.glu1-tRNA + 9 EF-Tu.GTP.gly1-tRNA + 2 EF-Tu.GTP.glyT-tRNA + 2 EF-Tu.GTP.glyU-tRNA + 5 EF-Tu.GTP.hisR-tRNA + 21 EF-Tu.GTP.ile1-tRNA + 2 EF-Tu.GTP.ile2-tRNA + 18 EF-Tu.GTP.leu1-tRNA + 5 EF-Tu.GTP.leu2-tRNA + 6 EF-Tu.GTP.leuU-tRNA + 4 EF-Tu.GTP.leuZ-tRNA + 7 EF-Tu.GTP.lys1-tRNA + 3 EF-Tu.GTP.met1-tRNA + 16 EF-Tu.GTP.phe1-tRNA + 5 EF-Tu.GTP.pro1-tRNA + 3 EF-Tu.GTP.pro2-tRNA + EF-Tu.GTP.proM-tRNA + 2 EF-Tu.GTP.ser1-tRNA + 4 EF-Tu.GTP.ser2-tRNA + 3 EF-Tu.GTP.ser3-tRNA + EF-Tu.GTP.serT-tRNA + 4 EF-Tu.GTP.serV-tRNA + 7 EF-Tu.GTP.thr1-tRNA + 6 EF-Tu.GTP.thr2-tRNA + 6 EF-Tu.GTP.thr3-tRNA + 5 EF-Tu.GTP.trpT-tRNA + 14 EF-Tu.GTP.tyr1-tRNA + 9 EF-Tu.GTP.val1-tRNA + 3 EF-Tu.GTP.val2-tRNA + 3 EF-Tu.GTP.val3-tRNA + 1185 mg2 + rib_ini_b2307_1 -> rib_70_elo1_b2307_1_cplx. tl_elo_b2307_1_rib1, no gene assigned.
- 236 H2O + rib_70_elo1_b2307_1_cplx -> 236 EF-G.GDP + 236 EF-Tu.GDP + 15 ala1_tRNA + 9 ala2_tRNA + 10 arg1_tRNA + 2 argU_tRNA + 6 asn1_tRNA + 3 asp1_tRNA + 3 cysT_tRNA + fmet_tRNA + 3 gln1_tRNA + gln2_tRNA + 9 glu1_tRNA + 9 gly1_tRNA + 2 glyT_tRNA + 2 glyU_tRNA + 472 H+ + 4 hisR_tRNA + 21 ile1_tRNA + 2 ile2_tRNA + 18 leu1_tRNA + 5 leu2_tRNA + 6 leuU_tRNA + 4 leuZ_tRNA + 7 lys1_tRNA + 3 met1_tRNA + 1185 mg2 + 16 phe1_tRNA + 472 Phosphate + 5 pro1_tRNA + 3 pro2_tRNA + proM_tRNA + rib_70_elo2_b2307_1_cplx + 2 ser1_tRNA + 4 ser2_tRNA + 3 ser3_tRNA + serT_tRNA + 4 serV_tRNA + 7 thr1_tRNA + 6 thr2_tRNA + 6 thr3_tRNA + 5 trpT_tRNA + 14 tyr1_tRNA + 9 val1_tRNA + 3 val2_tRNA + 3 val3_tRNA. tl_elo_b2307_1_rib2, no gene assigned.
- 1659 EF-G.GTP + 105 EF-Tu.GTP.ala1-tRNA + 63 EF-Tu.GTP.ala2-tRNA + 70 EF-Tu.GTP.arg1-tRNA + 14 EF-Tu.GTP.argU-tRNA + 42 EF-Tu.GTP.asn1-tRNA + 21 EF-Tu.GTP.asp1-tRNA + 21 EF-Tu.GTP.cysT-tRNA + 21 EF-Tu.GTP.gln1-tRNA + 7 EF-Tu.GTP.gln2-tRNA + 63 EF-Tu.GTP.glu1-tRNA + 63 EF-Tu.GTP.gly1-tRNA + 14 EF-Tu.GTP.glyT-tRNA + 14 EF-Tu.GTP.glyU-tRNA + 35 EF-Tu.GTP.hisR-tRNA + 147 EF-Tu.GTP.ile1-tRNA + 14 EF-Tu.GTP.ile2-tRNA + 126 EF-Tu.GTP.leu1-tRNA + 35 EF-Tu.GTP.leu2-tRNA + 42 EF-Tu.GTP.leuU-tRNA + 28 EF-Tu.GTP.leuZ-tRNA + 49 EF-Tu.GTP.lys1-tRNA + 21 EF-Tu.GTP.met1-tRNA + 112 EF-Tu.GTP.phe1-tRNA + 35 EF-Tu.GTP.pro1-tRNA + 21 EF-Tu.GTP.pro2-tRNA + 7 EF-Tu.GTP.proM-tRNA + 14 EF-Tu.GTP.ser1-tRNA + 28 EF-Tu.GTP.ser2-tRNA + 21 EF-Tu.GTP.ser3-tRNA + 7 EF-Tu.GTP.serT-tRNA + 28 EF-Tu.GTP.serV-tRNA + 49 EF-Tu.GTP.thr1-tRNA + 42 EF-Tu.GTP.thr2-tRNA + 42 EF-Tu.GTP.thr3-tRNA + 35 EF-Tu.GTP.trpT-tRNA + 98 EF-Tu.GTP.tyr1-tRNA + 63 EF-Tu.GTP.val1-tRNA + 21 EF-Tu.GTP.val2-tRNA + 21 EF-Tu.GTP.val3-tRNA + 8295 mg2 + rib_ini_b2307_7 -> rib_70_elo1_b2307_7_cplx. tl_elo_b2307_7_rib1, no gene assigned.
- 1652 H2O + rib_70_elo1_b2307_7_cplx -> 1652 EF-G.GDP + 1652 EF-Tu.GDP + 105 ala1_tRNA + 63 ala2_tRNA + 70 arg1_tRNA + 14 argU_tRNA + 42 asn1_tRNA + 21 asp1_tRNA + 21 cysT_tRNA + 7 fmet_tRNA + 21 gln1_tRNA + 7 gln2_tRNA + 63 glu1_tRNA + 63 gly1_tRNA + 14 glyT_tRNA + 14 glyU_tRNA + 3304 H+ + 28 hisR_tRNA + 147 ile1_tRNA + 14 ile2_tRNA + 126 leu1_tRNA + 35 leu2_tRNA + 42 leuU_tRNA + 28 leuZ_tRNA + 49 lys1_tRNA + 21 met1_tRNA + 8295 mg2 + 112 phe1_tRNA + 3304 Phosphate + 35 pro1_tRNA + 21 pro2_tRNA + 7 proM_tRNA + rib_70_elo2_b2307_7_cplx + 14 ser1_tRNA + 28 ser2_tRNA + 21 ser3_tRNA + 7 serT_tRNA + 28 serV_tRNA + 49 thr1_tRNA + 42 thr2_tRNA + 42 thr3_tRNA + 35 trpT_tRNA + 98 tyr1_tRNA + 63 val1_tRNA + 21 val2_tRNA + 21 val3_tRNA. tl_elo_b2307_7_rib2, no gene assigned.
- 2951 EF-G.GTP + 208 EF-Tu.GTP.ala1-tRNA + 39 EF-Tu.GTP.ala2-tRNA + 78 EF-Tu.GTP.arg1-tRNA + 13 EF-Tu.GTP.argW-tRNA + 39 EF-Tu.GTP.argX-tRNA + 65 EF-Tu.GTP.asn1-tRNA + 65 EF-Tu.GTP.asp1-tRNA + 13 EF-Tu.GTP.cysT-tRNA + 52 EF-Tu.GTP.gln1-tRNA + 39 EF-Tu.GTP.gln2-tRNA + 104 EF-Tu.GTP.glu1-tRNA + 273 EF-Tu.GTP.gly1-tRNA + 13 EF-Tu.GTP.glyT-tRNA + 65 EF-Tu.GTP.glyU-tRNA + 13 EF-Tu.GTP.hisR-tRNA + 247 EF-Tu.GTP.ile1-tRNA + 13 EF-Tu.GTP.ile2-tRNA + 182 EF-Tu.GTP.leu1-tRNA + 39 EF-Tu.GTP.leu2-tRNA + 104 EF-Tu.GTP.leuU-tRNA + 13 EF-Tu.GTP.leuW-tRNA + 52 EF-Tu.GTP.leuZ-tRNA + 78 EF-Tu.GTP.lys1-tRNA + 91 EF-Tu.GTP.met1-tRNA + 195 EF-Tu.GTP.phe1-tRNA + 65 EF-Tu.GTP.pro1-tRNA + 13 EF-Tu.GTP.proM-tRNA + 26 EF-Tu.GTP.ser1-tRNA + 26 EF-Tu.GTP.ser2-tRNA + 52 EF-Tu.GTP.ser3-tRNA + 13 EF-Tu.GTP.serT-tRNA + 26 EF-Tu.GTP.serV-tRNA + 78 EF-Tu.GTP.thr1-tRNA + 39 EF-Tu.GTP.thr2-tRNA + 78 EF-Tu.GTP.thr3-tRNA + 26 EF-Tu.GTP.trpT-tRNA + 117 EF-Tu.GTP.tyr1-tRNA + 182 EF-Tu.GTP.val1-tRNA + 65 EF-Tu.GTP.val2-tRNA + 52 EF-Tu.GTP.val3-tRNA + 14755 mg2 + rib_ini_b2308_13 -> rib_70_elo1_b2308_13_cplx. tl_elo_b2308_13_rib1, no gene assigned.
- 2938 H2O + rib_70_elo1_b2308_13_cplx -> 2938 EF-G.GDP + 2938 EF-Tu.GDP + 208 ala1_tRNA + 39 ala2_tRNA + 78 arg1_tRNA + 13 argW_tRNA + 39 argX_tRNA + 65 asn1_tRNA + 65 asp1_tRNA + 13 cysT_tRNA + 13 fmet_tRNA + 52 gln1_tRNA + 39 gln2_tRNA + 104 glu1_tRNA + 273 gly1_tRNA + 13 glyT_tRNA + 65 glyU_tRNA + 5876 H+ + 13 hisR_tRNA + 247 ile1_tRNA + 13 ile2_tRNA + 169 leu1_tRNA + 39 leu2_tRNA + 104 leuU_tRNA + 13 leuW_tRNA + 52 leuZ_tRNA + 78 lys1_tRNA + 91 met1_tRNA + 14755 mg2 + 195 phe1_tRNA + 5876 Phosphate + 65 pro1_tRNA + 13 proM_tRNA + rib_70_elo2_b2308_13_cplx + 26 ser1_tRNA + 26 ser2_tRNA + 52 ser3_tRNA + 13 serT_tRNA + 26 serV_tRNA + 78 thr1_tRNA + 39 thr2_tRNA + 78 thr3_tRNA + 26 trpT_tRNA + 117 tyr1_tRNA + 182 val1_tRNA + 65 val2_tRNA + 52 val3_tRNA. tl_elo_b2308_13_rib2, no gene assigned.
- 227 EF-G.GTP + 16 EF-Tu.GTP.ala1-tRNA + 3 EF-Tu.GTP.ala2-tRNA + 6 EF-Tu.GTP.arg1-tRNA + EF-Tu.GTP.argW-tRNA + 3 EF-Tu.GTP.argX-tRNA + 5 EF-Tu.GTP.asn1-tRNA + 5 EF-Tu.GTP.asp1-tRNA + EF-Tu.GTP.cysT-tRNA + 4 EF-Tu.GTP.gln1-tRNA + 3 EF-Tu.GTP.gln2-tRNA + 8 EF-Tu.GTP.glu1-tRNA + 21 EF-Tu.GTP.gly1-tRNA + EF-Tu.GTP.glyT-tRNA + 5 EF-Tu.GTP.glyU-tRNA + EF-Tu.GTP.hisR-tRNA + 19 EF-Tu.GTP.ile1-tRNA + EF-Tu.GTP.ile2-tRNA + 14 EF-Tu.GTP.leu1-tRNA + 3 EF-Tu.GTP.leu2-tRNA + 8 EF-Tu.GTP.leuU-tRNA + EF-Tu.GTP.leuW-tRNA + 4 EF-Tu.GTP.leuZ-tRNA + 6 EF-Tu.GTP.lys1-tRNA + 7 EF-Tu.GTP.met1-tRNA + 15 EF-Tu.GTP.phe1-tRNA + 5 EF-Tu.GTP.pro1-tRNA + EF-Tu.GTP.proM-tRNA + 2 EF-Tu.GTP.ser1-tRNA + 2 EF-Tu.GTP.ser2-tRNA + 4 EF-Tu.GTP.ser3-tRNA + EF-Tu.GTP.serT-tRNA + 2 EF-Tu.GTP.serV-tRNA + 6 EF-Tu.GTP.thr1-tRNA + 3 EF-Tu.GTP.thr2-tRNA + 6 EF-Tu.GTP.thr3-tRNA + 2 EF-Tu.GTP.trpT-tRNA + 9 EF-Tu.GTP.tyr1-tRNA + 14 EF-Tu.GTP.val1-tRNA + 5 EF-Tu.GTP.val2-tRNA + 4 EF-Tu.GTP.val3-tRNA + 1135 mg2 + rib_ini_b2308_1 -> rib_70_elo1_b2308_1_cplx. tl_elo_b2308_1_rib1, no gene assigned.
- 226 H2O + rib_70_elo1_b2308_1_cplx -> 226 EF-G.GDP + 226 EF-Tu.GDP + 16 ala1_tRNA + 3 ala2_tRNA + 6 arg1_tRNA + argW_tRNA + 3 argX_tRNA + 5 asn1_tRNA + 5 asp1_tRNA + cysT_tRNA + fmet_tRNA + 4 gln1_tRNA + 3 gln2_tRNA + 8 glu1_tRNA + 21 gly1_tRNA + glyT_tRNA + 5 glyU_tRNA + 452 H+ + hisR_tRNA + 19 ile1_tRNA + ile2_tRNA + 13 leu1_tRNA + 3 leu2_tRNA + 8 leuU_tRNA + leuW_tRNA + 4 leuZ_tRNA + 6 lys1_tRNA + 7 met1_tRNA + 1135 mg2 + 15 phe1_tRNA + 452 Phosphate + 5 pro1_tRNA + proM_tRNA + rib_70_elo2_b2308_1_cplx + 2 ser1_tRNA + 2 ser2_tRNA + 4 ser3_tRNA + serT_tRNA + 2 serV_tRNA + 6 thr1_tRNA + 3 thr2_tRNA + 6 thr3_tRNA + 2 trpT_tRNA + 9 tyr1_tRNA + 14 val1_tRNA + 5 val2_tRNA + 4 val3_tRNA. tl_elo_b2308_1_rib2, no gene assigned.
- 1362 EF-G.GTP + 96 EF-Tu.GTP.ala1-tRNA + 18 EF-Tu.GTP.ala2-tRNA + 36 EF-Tu.GTP.arg1-tRNA + 6 EF-Tu.GTP.argW-tRNA + 18 EF-Tu.GTP.argX-tRNA + 30 EF-Tu.GTP.asn1-tRNA + 30 EF-Tu.GTP.asp1-tRNA + 6 EF-Tu.GTP.cysT-tRNA + 24 EF-Tu.GTP.gln1-tRNA + 18 EF-Tu.GTP.gln2-tRNA + 48 EF-Tu.GTP.glu1-tRNA + 126 EF-Tu.GTP.gly1-tRNA + 6 EF-Tu.GTP.glyT-tRNA + 30 EF-Tu.GTP.glyU-tRNA + 6 EF-Tu.GTP.hisR-tRNA + 114 EF-Tu.GTP.ile1-tRNA + 6 EF-Tu.GTP.ile2-tRNA + 84 EF-Tu.GTP.leu1-tRNA + 18 EF-Tu.GTP.leu2-tRNA + 48 EF-Tu.GTP.leuU-tRNA + 6 EF-Tu.GTP.leuW-tRNA + 24 EF-Tu.GTP.leuZ-tRNA + 36 EF-Tu.GTP.lys1-tRNA + 42 EF-Tu.GTP.met1-tRNA + 90 EF-Tu.GTP.phe1-tRNA + 30 EF-Tu.GTP.pro1-tRNA + 6 EF-Tu.GTP.proM-tRNA + 12 EF-Tu.GTP.ser1-tRNA + 12 EF-Tu.GTP.ser2-tRNA + 24 EF-Tu.GTP.ser3-tRNA + 6 EF-Tu.GTP.serT-tRNA + 12 EF-Tu.GTP.serV-tRNA + 36 EF-Tu.GTP.thr1-tRNA + 18 EF-Tu.GTP.thr2-tRNA + 36 EF-Tu.GTP.thr3-tRNA + 12 EF-Tu.GTP.trpT-tRNA + 54 EF-Tu.GTP.tyr1-tRNA + 84 EF-Tu.GTP.val1-tRNA + 30 EF-Tu.GTP.val2-tRNA + 24 EF-Tu.GTP.val3-tRNA + 6810 mg2 + rib_ini_b2308_6 -> rib_70_elo1_b2308_6_cplx. tl_elo_b2308_6_rib1, no gene assigned.
- 1356 H2O + rib_70_elo1_b2308_6_cplx -> 1356 EF-G.GDP + 1356 EF-Tu.GDP + 96 ala1_tRNA + 18 ala2_tRNA + 36 arg1_tRNA + 6 argW_tRNA + 18 argX_tRNA + 30 asn1_tRNA + 30 asp1_tRNA + 6 cysT_tRNA + 6 fmet_tRNA + 24 gln1_tRNA + 18 gln2_tRNA + 48 glu1_tRNA + 126 gly1_tRNA + 6 glyT_tRNA + 30 glyU_tRNA + 2712 H+ + 6 hisR_tRNA + 114 ile1_tRNA + 6 ile2_tRNA + 78 leu1_tRNA + 18 leu2_tRNA + 48 leuU_tRNA + 6 leuW_tRNA + 24 leuZ_tRNA + 36 lys1_tRNA + 42 met1_tRNA + 6810 mg2 + 90 phe1_tRNA + 2712 Phosphate + 30 pro1_tRNA + 6 proM_tRNA + rib_70_elo2_b2308_6_cplx + 12 ser1_tRNA + 12 ser2_tRNA + 24 ser3_tRNA + 6 serT_tRNA + 12 serV_tRNA + 36 thr1_tRNA + 18 thr2_tRNA + 36 thr3_tRNA + 12 trpT_tRNA + 54 tyr1_tRNA + 84 val1_tRNA + 30 val2_tRNA + 24 val3_tRNA. tl_elo_b2308_6_rib2, no gene assigned.
- 3885 EF-G.GTP + 255 EF-Tu.GTP.ala1-tRNA + 135 EF-Tu.GTP.ala2-tRNA + 120 EF-Tu.GTP.arg1-tRNA + 15 EF-Tu.GTP.argX-tRNA + 135 EF-Tu.GTP.asn1-tRNA + 270 EF-Tu.GTP.asp1-tRNA + 30 EF-Tu.GTP.cysT-tRNA + 105 EF-Tu.GTP.gln1-tRNA + 75 EF-Tu.GTP.gln2-tRNA + 270 EF-Tu.GTP.glu1-tRNA + 270 EF-Tu.GTP.gly1-tRNA + 15 EF-Tu.GTP.glyT-tRNA + 30 EF-Tu.GTP.glyU-tRNA + 15 EF-Tu.GTP.hisR-tRNA + 210 EF-Tu.GTP.ile1-tRNA + 15 EF-Tu.GTP.ile2-tRNA + 195 EF-Tu.GTP.leu1-tRNA + 30 EF-Tu.GTP.leu2-tRNA + 45 EF-Tu.GTP.leuU-tRNA + 15 EF-Tu.GTP.leuW-tRNA + 60 EF-Tu.GTP.leuZ-tRNA + 360 EF-Tu.GTP.lys1-tRNA + 45 EF-Tu.GTP.met1-tRNA + 210 EF-Tu.GTP.phe1-tRNA + 90 EF-Tu.GTP.pro1-tRNA + 15 EF-Tu.GTP.pro2-tRNA + 30 EF-Tu.GTP.proM-tRNA + 45 EF-Tu.GTP.ser1-tRNA + 75 EF-Tu.GTP.ser2-tRNA + 60 EF-Tu.GTP.ser3-tRNA + 45 EF-Tu.GTP.serT-tRNA + 30 EF-Tu.GTP.serV-tRNA + 90 EF-Tu.GTP.thr1-tRNA + 45 EF-Tu.GTP.thr2-tRNA + 60 EF-Tu.GTP.thr3-tRNA + 15 EF-Tu.GTP.thrU-tRNA + 15 EF-Tu.GTP.trpT-tRNA + 120 EF-Tu.GTP.tyr1-tRNA + 90 EF-Tu.GTP.val1-tRNA + 75 EF-Tu.GTP.val2-tRNA + 60 EF-Tu.GTP.val3-tRNA + 19425 mg2 + rib_ini_b2309_15 -> rib_70_elo1_b2309_15_cplx. tl_elo_b2309_15_rib1, no gene assigned.
- 3870 H2O + rib_70_elo1_b2309_15_cplx -> 3870 EF-G.GDP + 3870 EF-Tu.GDP + 255 ala1_tRNA + 135 ala2_tRNA + 120 arg1_tRNA + 15 argX_tRNA + 135 asn1_tRNA + 270 asp1_tRNA + 30 cysT_tRNA + 15 fmet_tRNA + 105 gln1_tRNA + 75 gln2_tRNA + 270 glu1_tRNA + 255 gly1_tRNA + 15 glyT_tRNA + 30 glyU_tRNA + 7740 H+ + 15 hisR_tRNA + 210 ile1_tRNA + 15 ile2_tRNA + 195 leu1_tRNA + 30 leu2_tRNA + 45 leuU_tRNA + 15 leuW_tRNA + 60 leuZ_tRNA + 360 lys1_tRNA + 45 met1_tRNA + 19425 mg2 + 210 phe1_tRNA + 7740 Phosphate + 90 pro1_tRNA + 15 pro2_tRNA + 30 proM_tRNA + rib_70_elo2_b2309_15_cplx + 45 ser1_tRNA + 75 ser2_tRNA + 60 ser3_tRNA + 45 serT_tRNA + 30 serV_tRNA + 90 thr1_tRNA + 45 thr2_tRNA + 60 thr3_tRNA + 15 thrU_tRNA + 15 trpT_tRNA + 120 tyr1_tRNA + 90 val1_tRNA + 75 val2_tRNA + 60 val3_tRNA. tl_elo_b2309_15_rib2, no gene assigned.